SRR9205640.asm1 (Gibbons-Lab/2021_microbiome_course_data): Nucleotides
Organism: an organism or community that the file does not name
7 reactions and 6 genes.
The model file names no subsystems; reactions are grouped by the subsystem or pathway that their identifiers have in BiGG, VMH, KEGG or MetaCyc, so a group may be only a fragment of its pathway.

1. Adenylate kinase (d form)
   DAMP + DATP <-> 2 DADP  (cytosol)
   Genes: k141_55_103
   MetaNetX MNXR95454

2. ADPglucose diphosphatase, EC 3.6.1.13, 3.6.1.21, 3.6.1.9
   ADPglucose + H2O -> AMP + D-Glucose 1-phosphate + 2 H+  (cytosol)
   KEGG R00951; MetaNetX MNXR95478

3. 3'-Phospho-5'-adenylyl sulfate 3'-phosphohydrolase, EC 3.1.3.7
   H2O + 3'-Phosphoadenylyl sulfate -> Adenosine 5'-phosphosulfate + Phosphate  (cytosol)
   Genes: k141_56_103
   KEGG R00508; MetaNetX MNXR96322

4. Adenylate kinase
   CMP + CTP <-> 2 CDP  (cytosol)
   Genes: k141_55_103
   MetaNetX MNXR96876

5. Adenylate kinase
   CTP + DCMP <-> CDP + DCDP  (cytosol)
   Genes: k141_55_103
   MetaNetX MNXR97054

6. Nucleoside-diphosphatase (dUDP), EC 3.6.1.23
   DUDP + H2O -> DUMP + H+ + Phosphate  (cytosol)
   Genes: k141_16_85
   MetaNetX MNXR101932

7. Sulfate adenylyltransferase, EC 2.7.7.4
   ATP + H+ + Sulfate -> Adenosine 5'-phosphosulfate + Diphosphate  (cytosol)
   Genes: k141_56_101 or (k141_56_100 and k141_56_99)
   Rhea 18133, 18134; KEGG R00529; MetaNetX MNXR104240

Genes: k141_55_103, k141_56_103, k141_16_85, k141_56_101, k141_56_100, k141_56_99